One subsystem of KBase model GCF_001553955.1, a genome-scale metabolic model of Faucicola osloensis: 7 reactions and 5 genes.
The model file names no subsystems; reactions are grouped by the subsystem or pathway that their identifiers have in BiGG, VMH, KEGG or MetaCyc, so a group may be only a fragment of its pathway.

reaction | equation | compartment | EC | gene rule | PMID
5-methyltetrahydrofolate:NADP+ oxidoreductase | NADP + 5-Methyltetrahydrofolate <=> NADPH + H+ + 5-10-Methylenetetrahydrofolate | cytosol | 1.5.1.20 | metF | -
5,10-methylenetetrahydrofolate:NADP+ oxidoreductase | NADP + 5-10-Methylenetetrahydrofolate <=> NADPH + 5-10-Methenyltetrahydrofolate | cytosol | 1.5.1.5 | folD | -
5,10-Methenyltetrahydrofolate 5-hydrolase(decyclizing) | H2O + 5-10-Methenyltetrahydrofolate <=> H+ + 10-Formyltetrahydrofolate | cytosol | 3.5.4.9 | folD | -
5-methyltetrahydrofolate:NAD+ oxidoreductase | NAD + 5-Methyltetrahydrofolate <=> NADH + H+ + 5-10-Methylenetetrahydrofolate | cytosol | 1.5.1.20 | metF | -
5-Formyltetrahydrofolate cyclo-ligase (ADP-forming) | ATP + 5-Formyltetrahydrofolate => ADP + Phosphate + 5-10-Methenyltetrahydrofolate | cytosol | 6.3.3.2 | AXE82_RS03625 | -
5,6,7,8-Tetrahydrofolate:NADP+ oxidoreductase | NADP + Tetrahydrofolate <=> NADPH + H+ + Dihydrofolate | cytosol | 1.5.1.3 | AXE82_RS02770 or AXE82_RS08175 | -
Dihydrofolate:NADP+ oxidoreductase | NADP + Dihydrofolate <=> NADPH + H+ + Folate | cytosol | 1.5.1.3 | AXE82_RS02770 or AXE82_RS08175 | -

Genes: metF, folD, AXE82_RS03625, AXE82_RS02770, AXE82_RS08175

Subsystem: One carbon pool by folate